Organism: Rattus norvegicus
Category: Metabolite Pathway / Metabolic
Propagated by homology from SMP0020549

## Description
A triglyceride (TG, triacylglycerol, TAG, or triacylglyceride) is an ester derived from glycerol and three fatty acids. Triglycerides are the main constituents of body fat in humans and other animals, as well as vegetable fat. They are also present in the blood to enable the bidirectional transference of adipose fat and blood glucose from the liver, and are a major component of human skin oils. (Wikipedia) De novo biosynthesis of triglycerides is also known as the phosphatidic acid pathway, and it is mainly associated with the liver and adipose tissue. All membrane-localized enzymes are coloured dark green in the image. First, dihydroxyacetone phosphate (or glycerone phosphate) from glycolysis is used by the cytosolic enzyme glycerol-3-phosphate dehydrogenase [NAD(+)] to synthesize sn-glycerol 3-phosphate. Second, the mitochondrial outer membrane enzyme glycerol-3-phosphate acyltransferase esterifies an acyl-group to the sn-1 position of sn-glycerol 3-phosphate to form 1-acyl-sn-glycerol 3-phosphate (lysophosphatidic acid or LPA). The next three steps are localized to the endoplasmic reticulum membrane. The enzyme 1-acyl-sn-glycerol-3-phosphate acyltransferase converts LPA into phosphatidic acid (1,2-diacyl-sn-glycerol 3-phosphate) by esterifying an acyl-group to the sn-2 position of the glycerol backbone. Next, magnesium-dependent phosphatidate phosphatase catalyzes the conversion of phosphatidic acid into diacylglycerol. Last, the enzyme diacylglycerol O-acyltransferase synthesizes triacylglycerol from diacylglycerol and a fatty acyl-CoA.

## Reactions among these elements
1. Dihydroxyacetone phosphate + NADH => Glycerol 3-phosphate + NAD; enzyme: Glycerol-3-phosphate dehydrogenase [NAD(+)], cytoplasmic
2. Tetracosanoyl-CoA   + Glycerol 3-phosphate => Coenzyme A + LysoPA(24:0/0:0); enzyme: Glycerol-3-phosphate acyltransferase (Gpat2)
3. LysoPA(24:0/0:0) + Stearidonoyl-CoA => Coenzyme A + PA(24:0/18:4(6Z,9Z,12Z,15Z)); enzyme: 1-Acyl-sn-glycerol-3-phosphate acyltransferase
4. PA(24:0/18:4(6Z,9Z,12Z,15Z)) + Water => DG(24:0/18:4(6Z,9Z,12Z,15Z)/0:0) + Phosphate; enzyme: Phosphatidate phosphatase
5. DG(24:0/18:4(6Z,9Z,12Z,15Z)/0:0) + α-Linolenoyl-CoA => TG(24:0/18:4(6Z,9Z,12Z,15Z)/18:3(9Z,12Z,15Z)) + Coenzyme A; enzyme: Diacylglycerol O-acyltransferase

## Proteins
Glycerol-3-phosphate dehydrogenase [NAD(+)], cytoplasmic (Gpd1, Q5I0F4)

## Metabolites
Coenzyme A; DG(24:0/18:4(6Z,9Z,12Z,15Z)/0:0); Dihydroxyacetone phosphate; Glycerol 3-phosphate; Hydrogen Ion; LysoPA(24:0/0:0); NAD; NADH; PA(24:0/18:4(6Z,9Z,12Z,15Z)); Phosphate; Stearidonoyl-CoA; Tetracosanoyl-CoA  ; TG(24:0/18:4(6Z,9Z,12Z,15Z)/18:3(9Z,12Z,15Z)); Water; α-Linolenoyl-CoA

## References
PMID 15057822, PMID 22673903

Pathway: De Novo Triacylglycerol Biosynthesis TG(24:0/18:4(6Z,9Z,12Z,15Z)/18:3(9Z,12Z,15Z)) (SMP0170365)